A KEGG organism pathway
Organism: Streptococcus suis ST1 (serotype 1) (Prokaryotes > Bacteria > Bacilli > Streptococcus)
Derived from the reference map by orthology, which does not show that the pathway is active here.

Interactions and regulation (reference wiring, genes placed by orthology):
  dltD binds SSUST1_1170 [dltB].
  SSUST1_1169 [dltC] binds D-Alanine.

Genes:
  SSUST1_2081: trypsin-like serine protease [K04771; EC 3.4.21.107]
  SSUST1_0614: peptidyl-prolyl cis-trans isomerase [K03767; EC 5.2.1.8]
  SSUST1_1171: D-alanine-activating enzyme [K03367; EC 6.1.1.13]
  SSUST1_1170: D-alanine export protein [K03739]
  SSUST1_1169: D-alanine--poly(phosphoribitol) ligase subunit 2 [K14188; EC 6.1.1.13]
  dltD (SSUST1_1168): D-alanyl-lipoteichoic acid biosynthesis protein [K03740]

The pathway described above: Cationic antimicrobial peptide (CAMP) resistance - Streptococcus suis ST1 (serotype 1)
KEGG pathway srp01503
Class: Human Diseases > Drug resistance: antimicrobial
